Path2Models BMID000000141297: Phenylalanine metabolism
Organism: Escherichia coli O26:H11 (strain 11368 / EHEC)
34 reactions and 65 genes.
The model assigns no subsystems; reactions are grouped by the KEGG pathway of their KEGG reaction, so a group may be only a fragment of its pathway. Arrows are two-way because the pipeline did not curate directions.

1. 2-Hydroxy-6-oxonona-2,4-diene-1,9-dioate succinylhydrolase (MNXR55627_i), EC 3.7.1.-
   H2O + 2-Hydroxy-6-oxonona-2,4-diene-1,9-dioate ⇌ H(+) + succinate(2-) + 2-Hydroxy-2,4-pentadienoate  (intracellular)
   Genes: ECO26_0385

2. R02601 (MNXR3976_i), EC 4.2.1.-, 4.2.1.80
   H2O + 2-Hydroxy-2,4-pentadienoate ⇌ 4-hydroxy-2-oxopentanoate  (intracellular)
   Genes: ECO26_0386 or MetaCyc_GCY7_396_MONOMER

3. 4-hydroxy-2-oxopentanoate pyruvate-lyase (acetaldehyde-forming) (MNXR2997_i), EC 4.1.3.39
   pyruvate + acetaldehyde ⇌ 4-hydroxy-2-oxopentanoate  (intracellular)
   Genes: ECO26_0388 or MetaCyc_GCY7_398_MONOMER

4. R06789 (MNXR55628_i), EC 3.7.1.-, 3.7.1.14
   H2O + 2-hydroxy-6-ketononatrienedioate ⇌ H(+) + fumarate(2-) + 2-Hydroxy-2,4-pentadienoate  (intracellular)
   Genes: ECO26_0385 or MetaCyc_GCY7_395_MONOMER

5. R04376 (MNXR55639_i), EC 1.13.11.16
   H(+) + 2-Hydroxy-6-oxonona-2,4-diene-1,9-dioate ⇌ dioxygen + 3-(2,3-dihydroxyphenyl)propanoate  (intracellular)
   Genes: ECO26_0384

6. 3-(3-hydroxyphenyl)propanoate,NADH:oxygen oxidoreductase (2-hydroxylating) (MNXR162_i), EC 1.14.13.127
   H2O + NAD(+) + 3-(2,3-dihydroxyphenyl)propanoate ⇌ H(+) + NADH(2-) + 3-(3-hydroxyphenyl)propanoate + dioxygen  (intracellular)
   Genes: ECO26_0383 or MetaCyc_GCY7_393_MONOMER

7. (2E)-3-(3-hydroxyphenyl)prop-2-enoate,NADH:oxygen oxidoreductase (2-hydroxylating) (MNXR156_i), EC 1.14.13.127
   H(+) + NADH(2-) + 3-coumarate + dioxygen ⇌ 2,3-dihydroxy-trans-cinnamate + H2O + NAD(+)  (intracellular)
   Genes: ECO26_0383 or MetaCyc_GCY7_393_MONOMER

8. R06788 (MNXR55219_i), EC 1.13.11.16
   H(+) + 2-hydroxy-6-ketononatrienedioate ⇌ 2,3-dihydroxy-trans-cinnamate + dioxygen  (intracellular)
   Genes: ECO26_0384 or MetaCyc_GCY7_394_MONOMER

9. (2E)-3-(cis-5,6-dihydroxycyclohexa-1,3-dien-1-yl)prop-2-enoate:NAD+ oxidoreductase (MNXR1546_i), EC 1.3.1.87
   H(+) + NADH(2-) + 2,3-dihydroxy-trans-cinnamate ⇌ (2E)-3-(cis-5,6-dihydroxycyclohexa-1,3-dien-1-yl)prop-2-enoate + NAD(+)  (intracellular)
   Genes: ECO26_3588 or MetaCyc_GCY7_3686_MONOMER

10. trans-cinnamate,NADH:oxygen oxidoreductase (2,3-hydroxylating) (MNXR1169_i), EC 1.14.12.19
   H(+) + NADH(2-) + dioxygen + (2E)-3-phenylprop-2-enoate ⇌ (2E)-3-(cis-5,6-dihydroxycyclohexa-1,3-dien-1-yl)prop-2-enoate + NAD(+)  (intracellular)
   Genes: ECO26_3585 or ECO26_3586 or ECO26_3587 or ECO26_3589 or MetaCyc_GCY7_3684_MONOMER

11. Phenylacetaldehyde:NAD+ oxidoreductase (MNXR652_i), EC 1.2.1.39, 1.2.1.5
   H2O + phenylacetaldehyde + NAD(+) ⇌ 2 H(+) + NADH(2-) + phenylacetate  (intracellular)
   Genes: ECO26_1989 or MetaCyc_GCY7_2046_MONOMER

12. 3-(cis-5,6-dihydroxycyclohexa-1,3-dien-1-yl)propanoate:NAD+ oxidoreductase (MNXR1582_i), EC 1.3.1.87
   H(+) + NADH(2-) + 3-(2,3-dihydroxyphenyl)propanoate ⇌ 3-(cis-5,6-dihydroxycyclohexa-1,3-dienyl)propanoate + NAD(+)  (intracellular)
   Genes: ECO26_3588 or MetaCyc_GCY7_3686_MONOMER

13. 3-phenylpropanoate,NADH:oxygen oxidoreductase (2,3-hydroxylating) (MNXR4410_i), EC 1.14.12.19
   H(+) + NADH(2-) + 3-phenylpropionate + dioxygen ⇌ 3-(cis-5,6-dihydroxycyclohexa-1,3-dienyl)propanoate + NAD(+)  (intracellular)
   Genes: ECO26_3585 or ECO26_3586 or ECO26_3587 or ECO26_3589 or MetaCyc_GCY7_3684_MONOMER

14. (S)-3-hydroxyacyl-CoA:NAD+ oxidoreductase (MNXR60328_i), EC 1.1.1.157, 1.1.1.35
   H(+) + NADH(2-) + 3-oxoadipyl-CoA(5-) ⇌ 3-hydroxyadipyl-CoA + NAD(+)  (intracellular)
   Genes: ECO26_1999 or ECO26_3328 or ECO26_4741 or MetaCyc_GCY7_2056_MONOMER

15. (3S)-3-hydroxyacyl-CoA hydro-lyase (MNXR60329_i), EC 4.2.1.17
   H2O + 2,3-didehydroadipoyl-CoA ⇌ 3-hydroxyadipyl-CoA  (intracellular)
   Genes: ECO26_1997 or ECO26_3328 or ECO26_4741

16. acetaldehyde:NAD+ oxidoreductase (CoA-acetylating) (MNXR353_i), EC 1.2.1.10
   H(+) + NADH(2-) + acetyl-CoA(4-) ⇌ CoA + acetaldehyde + NAD(+)  (intracellular)
   Genes: ECO26_0387 or ECO26_1752 or ECO26_3498 or MetaCyc_GCY7_397_MONOMER or MetaCyc_GCY7_2048_MONOMER or MetaCyc_GCY7_2071_MONOMER or MetaCyc_GCY7_3594_MONOMER or MetaCyc_GCY7_5181_MONOMER

17. L-phenylalanine:NAD+ oxidoreductase (deaminating) (MNXR7121_i), EC 1.4.1.20, 1.4.1.9
   H2O + NAD(+) + L-phenylalanine ⇌ H(+) + NADH(2-) + NH4(+) + keto-phenylpyruvate  (intracellular)
   Genes: ECO26_1055 or ECO26_2932 or ECO26_5170

18. Phenylethylalcohol:NAD+ oxidoreductase (MNXR15084_i), EC 1.1.1.1, 1.1.1.90
   H(+) + NADH(2-) + phenylacetaldehyde ⇌ 2-phenylethanol + NAD(+)  (intracellular)
   Genes: MetaCyc_GCY7_402_MONOMER or MetaCyc_GCY7_1802_MONOMER or MetaCyc_GCY7_2134_MONOMER or MetaCyc_GCY7_3592_MONOMER or MetaCyc_GCY7_4246_MONOMER or MetaCyc_GCY7_4832_MONOMER or MetaCyc_GCY7_5180_MONOMER or MetaCyc_GCY7_5624_MONOMER

19. Phenethylamine:oxygen oxidoreductase (deaminating) (MNXR4149_i), EC 1.4.3.21, 1.4.3.22, 1.4.3.4, 1.4.3.6
   H2O + dioxygen + phenylethylamine ⇌ NH4(+) + hydrogen peroxide + phenylacetaldehyde  (intracellular)
   Genes: ECO26_1990 or MetaCyc_GCY7_2047_MONOMER

20. D-phenylalanine:acceptor oxidoreductase (deaminating) (MNXR59246_i), EC 1.4.99.1
   H2O + D-phenylalanine zwitterion + an oxidized electron acceptor ⇌ NH4(+) + keto-phenylpyruvate + AH2  (intracellular)
   Genes: ECO26_1702

21. L-Phenylalanine:oxygen oxidoreductase (deaminating) (MNXR10200_i), EC 1.4.3.2
   H2O + dioxygen + L-phenylalanine ⇌ NH4(+) + keto-phenylpyruvate + hydrogen peroxide  (intracellular)
   Genes: ECO26_1055 or ECO26_2932 or ECO26_5170

22. L-Phenylalanine:2-oxoglutarate aminotransferase (MNXR32168_i), EC 2.6.1.1, 2.6.1.24, 2.6.1.42, 2.6.1.5, 2.6.1.57, 2.6.1.58, 2.6.1.60, 2.6.1.7, 2.6.1.9
   2-oxoglutarate + L-phenylalanine ⇌ keto-phenylpyruvate + L-glutamate  (intracellular)
   Genes: ECO26_5170 or ECO26_2932 or ECO26_1055 or MetaCyc_GCY7_1086_MONOMER or MetaCyc_GCY7_5355_MONOMER

23. L-phenylalanine:pyruvate aminotransferase (MNXR8072_i), EC 2.6.1.58
   pyruvate + L-phenylalanine ⇌ keto-phenylpyruvate + L-alanine zwitterion  (intracellular)
   Genes: ECO26_1055 or ECO26_2932 or ECO26_5170

24. phenylpyruvate carboxy-lyase (phenylacetaldehyde-forming) (MNXR7047_i), EC 4.1.1.-, 4.1.1.43
   H(+) + keto-phenylpyruvate ⇌ CO(2) + phenylacetaldehyde  (intracellular)

25. L-Phenylalanine:oxygen 2-oxidoreductase (decarboxylating) (MNXR59176_i), EC 1.11.1.21, 1.11.1.7
   dioxygen + L-phenylalanine ⇌ CO(2) + 2-phenylacetamide  (intracellular)
   Genes: ECO26_4642 or ECO26_p1_46

26. Aldehyde:NADP+ oxidoreductase (MNXR653_i), EC 1.2.1.39, 1.2.1.5
   H2O + phenylacetaldehyde + NADP(+) ⇌ H(+) + H(+) + phenylacetate + NADPH  (intracellular)
   Genes: ECO26_1989

27. Phenylacetate:CoA ligase (MNXR4073_i), EC 6.2.1.-, 6.2.1.30
   diphosphate(3-) + AMP + phenylacetyl-CoA(4-) ⇌ CoA + ATP + phenylacetate  (intracellular)
   Genes: ECO26_2002 or MetaCyc_GCY7_2059_MONOMER

28. R09840 (MNXR19042_i), EC 3.1.2.-
   H2O + phenylacetyl-CoA(4-) ⇌ H(+) + CoA + phenylacetate  (intracellular)
   Genes: ECO26_2000

29. phenylacetyl-CoA:oxygen oxidoreductase (1,2-epoxidizing) (MNXR19040_i), EC 1.14.13.149
   H2O + 2-(1,2-epoxy-1,2-dihydrophenyl)acetyl-CoA + NADP(+) ⇌ H(+) + dioxygen + phenylacetyl-CoA(4-) + NADPH  (intracellular)
   Genes: ECO26_1992 or ECO26_1993 or ECO26_1994 or ECO26_1995 or ECO26_1996 or MetaCyc_GCY7_2049_MONOMER

30. 2-(1,2-epoxy-1,2-dihydrophenyl)acetyl-CoA isomerase (MNXR19039_i), EC 5.3.3.18
   oxepin-CoA ⇌ 2-(1,2-epoxy-1,2-dihydrophenyl)acetyl-CoA  (intracellular)
   Genes: ECO26_1998 or MetaCyc_GCY7_2055_MONOMER

31. 2-oxepin-2(3H)-ylideneacetyl-CoA hydrolyase (MNXR61239_i), EC 3.7.1.16
   H2O + oxepin-CoA ⇌ 3-oxo-5,6-dehydrosuberyl-CoA semialdehyde  (intracellular)
   Genes: ECO26_1991 or MetaCyc_GCY7_2048_MONOMER

32. 3-oxo-5,6-dehydrosuberyl-CoA semialdehyde:NADP+ oxidoreductase (MNXR61234_i), EC 1.17.1.7
   H2O + 3-oxo-5,6-dehydrosuberyl-CoA semialdehyde + NADP(+) ⇌ 2 H(+) + 3-oxo-5,6-dehydrosuberyl-CoA + NADPH  (intracellular)
   Genes: ECO26_1991 or MetaCyc_GCY7_2048_MONOMER

33. R09839 (MNXR61240_i)
   CoA + 3-oxo-5,6-dehydrosuberyl-CoA ⇌ acetyl-CoA(4-) + 2,3-didehydroadipoyl-CoA  (intracellular)
   Genes: ECO26_1998 or ECO26_2001

34. Succinyl-CoA:acetyl-CoA C-acyltransferase (MNXR209_i), EC 2.3.1.-, 2.3.1.16, 2.3.1.174
   CoA + 3-oxoadipyl-CoA(5-) ⇌ acetyl-CoA(4-) + succinyl-CoA(5-)  (intracellular)
   Genes: ECO26_2001 or ECO26_3329 or ECO26_4742